One subsystem of AGORA2 Bacillus cereus BAG1O 3, a genome-scale metabolic model of Bacillus cereus BAG1O 3, version 2.01: 7 reactions and 21 genes.

reaction | equation | compartment | EC | gene rule | PMID
2-dehydro-3-deoxy-6-phosphogalactonate aldolase | 2-Dehydro-3-deoxy-D-galactonate 6-phosphate <-> Glyceraldehyde 3-phosphate + Pyruvate | cytosol | 4.1.2.21 | WP_000532264.1 or ICA_RS22475 or WP_000358069.1 | -
Galactose-1-Phosphate Uridylyltransferase | D-galactopyranose 1-phosphate + proton + UTP <-> Diphosphate + UDP-D-galactose(2-) | cytosol | 2.7.7.10, 2.7.7.64 | ICA_RS23850 | -
UDPglucose 4-Epimerase | UDPglucose <-> UDP-D-galactose(2-) | cytosol | 5.1.3.2 | ICA_RS07740 or WP_000996538.1 or ICA_RS23525 or ICA_RS20990 or WP_000487723.1 or ICA_RS20975 or WP_001230828.1 or ICA_RS21890 or WP_000723124.1 | -
UTP-Glucose-1-Phosphate Uridylyltransferase | D-Glucose 1-phosphate + proton + UTP <-> Diphosphate + UDPglucose | cytosol | 2.7.7.9 | WP_000757815.1 or ICA_RS19340 or WP_043353378.1 or ICA_RS21035 | -
3-Ketolactose galactohydrolase | 3-Ketolactose + Water <-> 3-Keto-beta-D-galactose + beta D-glucose | cytosol | - | ICA_RS23530 or ICA_RS23505 or WP_016512422.1 | -
b-galactosidase | Water + Lactose -> D-Galactose + D-glucose | cytosol | 3.2.1.23 | (ICA_RS23530 or ICA_RS23505 or WP_016512422.1) or (ICA_RS23505 or WP_016512422.1 or ICA_RS23530) | -
1,4-Lactone hydroxyacylhydrolase | 1,4-Lactone + Water <-> 4-Hydroxyacid + proton | cytosol | - | WP_001254068.1 | -

Subsystem: Galactose metabolism